One subsystem of Path2Models BMID000000140612, a genome-scale metabolic model of Rhodobacter sphaeroides (strain ATCC 17023 / 2.4.1 / NCIB 8253 / DSM 158): 4 reactions and 6 genes.
The model assigns no subsystems; reactions are grouped by the KEGG pathway of their KEGG reaction, so a group may be only a fragment of its pathway. Arrows are two-way because the pipeline did not curate directions.

- 15(S)-HPETE(1-) + 2 glutathione ⇌ glutathione disulfide(2-) + H2O + 15(S)-HETE(1-) in the intracellular. Glutathione: 15-HPETE oxidoreductase (EC 1.11.1.9), encoded by RSP_2389. KEGG R07035.
- 2 glutathione + 5(S)-HPTE ⇌ glutathione disulfide(2-) + H2O + 5-hydroxy-6E,8Z,11Z,14Z-icosatetraenoate in the intracellular. Glutathione: 5-HPETE oxidoreductase (EC 1.11.1.9), encoded by RSP_2389. KEGG R07034.
- H(+) + an L-amino acid + leukotriene C4 ⇌ 5-L-glutamyl amino acid + leukotriene D4 in the intracellular. (5-Glutamyl)-peptide:amino-acid 5-glutamyltransferase (EC 2.3.2.2), encoded by RSP_1499 or RSP_3272 or MetaCyc_GJAS_3401_MONOMER or MetaCyc_GJAS_80_MONOMER. KEGG R03867.
- H2O + leukotriene D4 ⇌ leukotriene E4(1-) + glycine in the intracellular. R05055 (EC 2.3.2.-, 2.3.2.2, 3.4.13.19, 3.4.14.6), encoded by MetaCyc_GJAS_2473_MONOMER. KEGG R05055.

Subsystem: Arachidonic acid metabolism